One subsystem of Path2Models BMID000000141785, a genome-scale metabolic model of Arthrobacter sp. (strain FB24): 6 reactions and 4 genes.
The model assigns no subsystems; reactions are grouped by the KEGG pathway of their KEGG reaction, so a group may be only a fragment of its pathway. Arrows are two-way because the pipeline did not curate directions.

1. R07771, EC 2.7.7.63
   AMP + a [lipoyl-carrier protein] N6-lipoyl-L-lysine <-> lipoyl-AMP(1-) + apoprotein  (intracellular)
   Genes: Arth_2128

2. ATP:lipoate adenylyltransferase, EC 2.7.7.63
   H(+) + lipoate + ATP <-> diphosphate(3-) + lipoyl-AMP(1-)  (intracellular)
   Genes: Arth_2128

3. lipoyl-[acp]:protein N6-lipoyltransferase, EC 2.3.1.181
   holo-[acyl-carrier protein] + a [lipoyl-carrier protein] N6-lipoyl-L-lysine <-> Lipoyl-[acp] + apoprotein  (intracellular)
   Genes: Arth_1605

4. octanoyl-[acp]:sulfur sulfurtransferase, EC 2.8.1.8
   2 5'-deoxyadenosine + 2 L-methionine zwitterion + Lipoyl-[acp] <-> 2 S-adenosyl-L-methionine + 2 a sulfur acceptor + octanoyl-[acyl-carrier protein]  (intracellular)
   Genes: Arth_0062 or Arth_1604

5. protein N6-(octanoyl)lysine:sulfur sulfurtransferase, EC 2.8.1.8
   2 5'-deoxyadenosine + 2 L-methionine zwitterion + a [lipoyl-carrier protein] N6-lipoyl-L-lysine <-> 2 S-adenosyl-L-methionine + Protein N6-(octanoyl)lysine + 2 a sulfur acceptor  (intracellular)
   Genes: Arth_0062 or Arth_1604

6. octanoyl-[acp]:protein N6-octanoyltransferase, EC 2.3.1.181
   apoprotein + octanoyl-[acyl-carrier protein] <-> Protein N6-(octanoyl)lysine + holo-[acyl-carrier protein]  (intracellular)
   Genes: Arth_1605

Genes: Arth_0062, Arth_1604, Arth_1605, Arth_2128

Subsystem: Lipoic acid metabolism